INTRACELLULAR DEMAND in an organism or community that the file does not name
Subsystem of R_reduced_model_CF_WT_P4_Bio143 (LewisLabUCSD/iCHO3K), a genome-scale metabolic model of an organism or community that the file does not name. It holds 24 reactions.

Boundary reactions, cytosol, leaves the system: 11-Dehydro-thromboxane B2; 4,6-dihydroxyquinoline; quinoline-4,8-diol; 5,6-indolequinone-2-carboxylic acid; 5-methoxyindoleacetate; formyl-5-hydroxykynurenamine; Melanin c; indolepyruvate; d-xylonolactone; iminoaspartate; 4-oxo-all-trans-retinoate; rac-4-hydroxy-4-o-(beta-d-glucuronide)-all-trans-retinoate.

Boundary reactions, nucleus, leaves the system: 1-alpha,25-dihydroxyvitamin d3; 4-aminobutanoate.

Boundary reactions, endoplasmic reticulum, leaves the system: glucosyl, fucosyl-polypeptide; 4-oxo-all-trans-retinoate; rac-4-hydroxy-4-o-(beta-d-glucuronide)-all-trans-retinoate; glycophosphatidylinositol (gpi) signal sequence (c-terminal peptide).

Boundary reactions, Golgi apparatus, leaves the system: glcnac-alpha-1,4-core 2; n-acetylneuraminate, galactosyl, n-acetylglucosaminyl, fucosyl-polypeptide; dst antigen g; alpha dystroglycan.

Boundary reactions, mitochondrion, leaves the system: thiamin.

Boundary reactions, lysosome, leaves the system: protein-linked asparagine residue (n-glycosylation site).